One subsystem of AGORA2 Helicobacter pylori GAM252T, a genome-scale metabolic model of Helicobacter pylori GAM252T, version 2.01: 4 reactions and 1 gene.
Reactions are grouped by the subsystem they have in other AGORA2 strains.

reaction | equation | compartment | EC | gene rule | PMID
GD1b synthase | CMP-N-acetyl-beta-neuraminate(2-) + ganglioside GM1 <=> CMP + GD1b + H+ | cytoplasm | - | HMPREF1414_RS07970 | -
GD2 synthase | N-Acetyl-D-galactosaminyl-1,4-beta-N-acetylneuraminyl-2,3-alpha-D- galactosyl-1,4-beta-D-glucosylceramide + CMP-N-acetyl-beta-neuraminate(2-) <=> CMP + GD2 + H+ | cytoplasm | - | HMPREF1414_RS07970 | -
GQ1 synthase | CMP-N-acetyl-beta-neuraminate(2-) + GT1a <=> CMP + GQ1 + H+ | cytoplasm | - | HMPREF1414_RS07970 | -
GT1b synthase | CMP-N-acetyl-beta-neuraminate(2-) + N-acetylneuraminosyl-D-galactosyl-N-acetyl-D-galactosaminyl-(N-acetylneuraminosyl)-D-galactosyl-D-glucosylceramide dianion <=> CMP + GT1b + H+ | cytoplasm | - | HMPREF1414_RS07970 | -

Subsystem: O-glycan degradation